EXTRACELLULAR EXCHANGE in an organism or community that the file does not name
Subsystem of Reduced_model_CF_ZeLa_P2_Bio147 (LewisLabUCSD/iCHO3K), a genome-scale metabolic model of an organism or community that the file does not name. It holds 97 reactions.

Boundary reactions, extracellular space, leaves the system: 11-Dehydro-thromboxane B2; 7,8-dihydrobiopterin; dopamine-3-o-glucuronide; dopamine-4-o-glucuronide; 5-s-cysteinylglycine dopa; n-acetylneuraminate; keto-phenylpyruvate; 5beta-cholestane-3alpha,7alpha,26-triol; 2 hydroxybutyrate c4h7o3; 2-hydroxyphenylacetate; 3,4-dihydroxyphenylethyleneglycol; 3',5'-cyclic gmp; 4-aminobutanal; 5-oxoproline; acetate; Acetone; n-acetyl-d-glucosamine; 1-alkyl 2-lysoglycerol 3-phosphocholine; beta-alanine; l-alanine; l-aspartate(1-); bilirubin beta-diglucuronide; (5z,9e,14z)-(8xi,11r,12s)-11,12-epoxy-8-hydroxyicosa-5,9,14-trienoate; camp c10h11n5o6p; alloxan; carbon monoxide; creatine cytosol; cervonic acid, c22:6 n-3; chondroitin sulfate e (galnac4,6dis-glca) proteoglycan; formate; (gal)4 (glc)1 (glcnac)2 (lfuc)1 (cer)1 (14); galactitol; d-glucuronate; l-glutamate(1-); glycine; (s)-glycerate; oxidized glutathione; guanine; apoa1; lactose-6p; galactosylglycerol; prostaglandin a2; prostaglandin e3; hypoxanthine; l-iduronate; (r)-lactate; l-cystine; d-mannose; ammonium; 9-o-acetylated gd3; oxalate; 1-alkyl 2-acteylglycerol 3-phosphocholine; l-proline; prostaglandin-b2; prostaglandin e1; 5-phospho-alpha-d-ribose 1-diphosphate; pyruvate; ubiquinone-10; (s)-3-sulfonatolactate(2-); thymine c5h6n2o2; thiosulfate; uracil; urate c5h4n4o3; urea ch4n2o; omega hydroxy dodecanoate (n-c12:0); omega hydroxy tetradecanoate (n-c14:0); choline c5h14no; cholate c; n(1)-acetylspermidine; 11-cis-eicosenoate; 5-s-glutathionyl-dopamine; 18r-hydroxy-5z,8z,11z,14z,16e-eicosapentaenoic acid; trans-delta-2-heptadecanoic acid.

Boundary reactions, extracellular space, both ways: trans 4 hydroxy l proline c5h9no3; ethanol; d-glucose; proton; h2o; bicarbonate; o2; l-phenylalanine; phosphate; sulfate; l-tyrosine.

Boundary reactions, extracellular space, enters the system: l-argininium(1+); l-asparagine; l-cysteine; l-glutamine; l-histidine; l-isoleucine; l-leucine; l-lysinium(1+); l-methionine; l-serine; l-threonine; l-tryptophan; l-valine.